One subsystem of Path2Models BMID000000142604, a genome-scale metabolic model of Halobacillus halophilus (strain ATCC 35676 / DSM 2266 / JCM 20832 / NBRC 102448/ NCIMB 2269): 10 reactions and 8 genes.
The model assigns no subsystems; reactions are grouped by the KEGG pathway of their KEGG reaction, so a group may be only a fragment of its pathway. Arrows are two-way because the pipeline did not curate directions.

1. 5,10-Methylenetetrahydrofolate:glycine hydroxymethyltransferase, EC 2.1.2.1
   (6R)-5,10-methylenetetrahydrofolate + H2O + glycine ⇌ L-serine + (6S)-5,6,7,8-tetrahydrofolate  (intracellular)
   Genes: HBHAL_4609 or HBHAL_3503

2. (5-Glutamyl)-peptide:amino-acid 5-glutamyltransferase, EC 2.3.2.2
   H2O + gamma-Glutamyl-beta-cyanoalanine ⇌ H(+) + 3-cyano-L-alaninate + L-glutamate  (intracellular)
   Genes: HBHAL_1775 or HBHAL_4230

3. gamma-Glutamyl-beta-aminopropiononitrile amidohydrolase, EC 2.3.2.2
   H2O + gamma-glutamyl-beta-aminopropiononitrile ⇌ β-aminopropionitrile + L-glutamate  (intracellular)
   Genes: HBHAL_1775 or HBHAL_4230

4. RXN-5341.c, EC 3.2.1.21
   H2O + linamarin ⇌ beta-D-glucose + 2-hydroxy-2-methylpropanenitrile  (intracellular)
   Genes: HBHAL_4213

5. RXN-9674.c, EC 3.2.1.21
   beta-D-glucose + (2R)-2-hydroxy-2-methylbutanenitrile ⇌ lotaustralin + H2O  (intracellular)
   Genes: HBHAL_4213

6. RXN-9588.c, EC 3.2.1.-, 3.2.1.21
   H2O + dhurrin ⇌ beta-D-glucose + (S)-4-hydroxymandelonitrile  (intracellular)
   Genes: HBHAL_4213

7. amygdalin beta-glucosidase, EC 3.2.1.117, 3.2.1.21
   H2O + (R)-amygdalin ⇌ (R)-prunasin + D-glucopyranose  (intracellular)
   Genes: HBHAL_4213

8. (R)-Prunasin beta-D-glucohydrolase, EC 3.2.1.118, 3.2.1.21
   H2O + (R)-prunasin ⇌ mandelonitrile + D-glucopyranose  (intracellular)
   Genes: HBHAL_4213

9. L-Asparagine amidohydrolase, EC 3.5.1.1, 3.5.1.38, 3.5.5.4
   NH4(+) + L-aspartate(1-) ⇌ L-asparagine zwitterion + H2O  (intracellular)
   Genes: HBHAL_3306 or HBHAL_2268 or HBHAL_4930

10. L-aspartate:ammonia ligase (AMP-forming), EC 6.3.1.1, 6.3.5.4
   H(+) + diphosphate(3-) + AMP + L-asparagine zwitterion ⇌ NH4(+) + ATP + L-aspartate(1-)  (intracellular)
   Genes: HBHAL_2268 or HBHAL_3306 or HBHAL_4930

Subsystem: Cyanoamino acid metabolism